One subsystem of 1196180.3 (emmamglass/PATHGENN), a genome-scale metabolic model of Listeria monocytogenes serotype 1/2a str. 02-5993: 5 reactions and 10 genes.
The model file names no subsystems; reactions are grouped by the subsystem or pathway that their identifiers have in BiGG, VMH, KEGG or MetaCyc, so a group may be only a fragment of its pathway.
Identifiers like lmo:lmo0132 are KEGG genes, often of other species, which seem to stand in for this genome's matching genes.

reaction | equation | compartment | EC | gene rule | PMID
6-thioinosine 5'-monophosphate:NAD+ oxidoreductase | 6-Thioinosine 5'-monophosphate + H2O + NAD <=> 6-Thioxanthine 5'-monophosphate + NADH + H+ | cytosol | 1.1.1.205 | lmo:lmo0132 or halp:DOS48_04445 or mif:Metin_1180 or lmo:lmo2758 | -
6-Thioxanthine 5'-Monophosphate:L-Glutamine Amido-Ligase (Amp-Forming) | H2O + ATP + L-Glutamine + 6-Thioxanthine 5'-monophosphate <=> 6-Thioguanosine monophosphate + PPi + AMP + L-Glutamate + 3 H+ | cytosol | 6.3.5.2 | lmn:LM5578_1179 or lpp:lpp2859 | -
ATP:5-fluorodeoxyuridine 5'-phosphotransferase | Floxuridine + ATP <=> 5-Fluorodeoxyuridine monophosphate + ADP + H+ | cytosol | 2.7.1.21 | lmn:LM5578_2739 | -
5'-deoxy-5-fluorocytidine aminohydrolase | 5'-Deoxy-5-fluorocytidine + H2O + H+ <=> Doxifluridine + NH3 | cytosol | 3.5.4.5 | lmo:lmo1463 or sagp:V193_04415 | -
ATP:5-fluorouridine 5'-phosphotransferase | 5-Fluorouridine + ATP <=> 5-Fluorouridine monophosphate + ADP + H+ | cytosol | 2.7.1.48 | lmo:lmo1497 | -

Subsystem: Drug metabolism - other enzymes